One subsystem of SRR22360815_bin.4 (ParkinsonLab/Chicken_microbiome), a genome-scale metabolic model of an organism or community that the file does not name: 9 reactions and 2 genes.

reaction | equation | compartment | EC | gene rule | PMID
alpha-D-Glucose 1-phosphate 1,6-phosphomutase | Glucose-1-phosphate <=> D-glucose-6-phosphate | cytosol | 5.4.2.2, 2.7.5.1 | k141_33774_2379_3938 | -
D-Ribose 1,5-phosphomutase | Ribose 1-phosphate <=> ribose-5-phosphate | cytosol | 5.4.2.2, 2.7.5.1 | k141_33774_2379_3938 | -
alpha-D-Hexose 1-phosphate 1,6-phosphomutase | alpha-D-Hexose 1-phosphate <=> alpha-D-Hexose 6-phosphate | cytosol | 5.4.2.2, 2.7.5.1 | k141_33774_2379_3938 | -
Amylomaltase (maltotriose) | Maltose + Amylotriose <=> D-Glucose + Maltotetraose | cytosol | 3.2.1.33, 2.4.1.25, 2.4.1.3 | k141_116397_861_2858 | -
Amylomaltase (maltotetraose) | Maltose + Maltotetraose <=> D-Glucose + Maltopentaose | cytosol | 3.2.1.33, 2.4.1.25, 2.4.1.3 | k141_116397_861_2858 | -
Amylomaltase (maltopentaose) | Maltose + Maltopentaose <=> D-Glucose + Maltohexaose | cytosol | 3.2.1.33, 2.4.1.25, 2.4.1.3 | k141_116397_861_2858 | -
Amylomaltase (maltohexaose) | Maltose + Maltohexaose <=> D-Glucose + Maltoheptaose | cytosol | 3.2.1.33, 2.4.1.25, 2.4.1.3 | k141_116397_861_2858 | -
alpha-D-glucose 1,6-phosphomutase | Glucose-1-phosphate <=> beta-D-Glucose 6-phosphate | cytosol | 5.4.2.2, 2.7.5.1 | k141_33774_2379_3938 | -
D-Ribose 1,5-phosphomutase | Ribose 1-phosphate <=> alpha-D-Ribose 5-phosphate | cytosol | 5.4.2.2, 2.7.5.1 | k141_33774_2379_3938 | -

Subsystem: glycogen degradation II